Core_model_1_0_0_alpha (Subasree514/Flux_Simulations): phosphatidylcholine biosynthesis II
Organism: an organism or community that the file does not name
4 reactions.

1. 2.7.7.15-RXN_m (2.7.7.15_RXN_m)
   CTP + H+ + PHOSPHORYL-CHOLINE <-> CDP-CHOLINE + PPi  (mitochondrion)

2. RXN-5781:Diacylglycerol cholinephosphotransferase (RXN_5781_r), EC 2.7.8.2
   1,2-Diacyl-sn-glycerol [endoplasmic reticulum] + CDP-CHOLINE [mitochondrion] -> H+ [mitochondrion] + CMP [mitochondrion] + PHOSPHATIDYL-CHOLINE [endoplasmic reticulum]

3. RXN-5642:NIL (RXN_5642_c), EC 2.1.1.103
   S-ADENOSYLMETHIONINE + N-methylethanolamine phosphate -> N-dimethylethanolamine phosphate + ADENOSYL-HOMO-CYS + H+  (cytoplasm)

4. RXN-5643:NIL (RXN_5643_c), EC 2.1.1.103
   N-dimethylethanolamine phosphate + S-ADENOSYLMETHIONINE -> PHOSPHORYL-CHOLINE + ADENOSYL-HOMO-CYS + H+  (cytoplasm)